Cysteine and methionine metabolism in Liquorilactobacillus mali KCTC 3596 = DSM 20444
Subsystem of Lactobacillus mali KCTC 3596 = DSM 20444 (Tjmoutinho/Lactobacillus), a genome-scale metabolic model of Liquorilactobacillus mali KCTC 3596 = DSM 20444. It holds 17 reactions and 21 genes.
The model file names no subsystems; reactions are grouped by the subsystem or pathway that their identifiers have in BiGG, VMH, KEGG or MetaCyc, so a group may be only a fragment of its pathway.

1. Methylthioadenosine methylthioribohydrolase (rxn01021_c), EC 3.2.2.16, 3.2.2.9
   H2O + 5-Methylthioadenosine <-> Adenine + 5-Methylthio-D-ribose  (cytosol)
   Genes: 1046596_._6_._peg_._2348 and 1046596_._6_._peg_._2348

2. S-Adenosyl-L-homocysteine homocysteinylribohydrolase (rxn00143_c), EC 3.2.2.9
   H2O + S-Adenosyl-homocysteine <-> Adenine + S-Ribosylhomocysteine  (cytosol)
   Genes: 1046596_._6_._peg_._2348 and 1046596_._6_._peg_._2348

3. L-Cysteine hydrogen-sulfide-lyase (deaminating; pyruvate-forming) (rxn00566_c), EC 4.1.99.1, 4.4.1.1, 4.4.1.28
   H2O + L-Cysteine -> NH3 + Pyruvate + H+ + H2S  (cytosol)
   Genes: (1046596_._6_._peg_._1029 or 1046596_._6_._peg_._1411 or 1046596_._6_._peg_._1783) or 1046596_._6_._peg_._2026

4. D-cysteine sulfide-lyase (deaminating; pyruvate-forming) (rxn01365_c), EC 4.4.1.15
   H2O + D-Cysteine <-> NH3 + Pyruvate + H+ + H2S  (cytosol)
   Genes: 1046596_._6_._peg_._651

5. 3-Mercaptopyruvate:cyanide sulfurtransferase (rxn02229_c), EC 2.8.1.2
   Sulfite + Mercaptopyruvate <-> Pyruvate + H2S2O3  (cytosol)
   Genes: 1046596_._6_._peg_._1290

6. O-acetyl-L-homoserine acetate-lyase (L-homocysteine forming) (rxn06078_c)
   H2S2O3 + O-Acetyl-L-homoserine + trdrd -> Acetate + H+ + Sulfite + Homocysteine + trdox  (cytosol)
   Genes: 1046596_._6_._peg_._1787 or 1046596_._6_._peg_._2471

7. O-Acetyl-L-homoserine succinate-lyase (adding cysteine) (rxn02302_c), EC 2.5.1.48
   L-Cysteine + O-Acetyl-L-homoserine <-> Acetate + H+ + Cystathionine  (cytosol)
   Genes: 1046596_._6_._peg_._1410

8. S-Adenosyl-L-methionine:L-homocysteine S-methyltransferase (rxn00452_c), EC 2.1.1.10
   S-Adenosyl-L-methionine + Homocysteine <-> S-Adenosyl-homocysteine + L-Methionine + H+  (cytosol)
   Genes: 1046596_._6_._peg_._2486

9. 5-Methyltetrahydropteroyltri-L-glutamate:L-homocysteine S-methyltransferase (rxn03052_c), EC 2.1.1.14
   Homocysteine + 5-Methyltetrahydropteroyltri-L-glutamate <-> L-Methionine + Tetrahydropteroyltri-L-glutamate  (cytosol)
   Genes: 1046596_._6_._peg_._2060 or 1046596_._6_._peg_._2511

10. ATP:L-methionine S-adenosyltransferase (rxn00126_c), EC 2.5.1.6
   H2O + ATP + L-Methionine -> Phosphate + PPi + S-Adenosyl-L-methionine + H+  (cytosol)
   Genes: 1046596_._6_._peg_._2515

11. 2-keto-4-methylthiobutyrate transamination (rxn05108_c), EC 2.6.1.5, 2.6.1.57
   L-Glutamate + 4-methylthio 2-oxobutyrate <-> 2-Oxoglutarate + L-Methionine  (cytosol)
   Genes: 1046596_._6_._peg_._1806

12. O4-succinyl-L-homoserine:hydrogen sulfide S-(3-amino-3-carboxypropyl)transferase (rxn05957_c), EC 2.5.1.-, 2.5.1.48
   H2S + O-Succinyl-L-homoserine -> Succinate + Homocysteine  (cytosol)
   Genes: 1046596_._6_._peg_._1787 or 1046596_._6_._peg_._2471

13. O-acetyl-L-homoserine:hydrogen sulfide S-(3-amino-3-carboxypropyl)transferase (rxn00952_c), EC 2.5.1.49, 4.2.99.10
   H2S + O-Acetyl-L-homoserine -> Acetate + Homocysteine  (cytosol)
   Genes: 1046596_._6_._peg_._1787 or 1046596_._6_._peg_._2471

14. Acetyl-CoA:L-homoserine O-acetyltransferase (rxn01303_c), EC 2.3.1.31
   Acetyl-CoA + L-Homoserine -> CoA + O-Acetyl-L-homoserine  (cytosol)
   Genes: 1046596_._6_._peg_._285

15. 3-Mercaptolactate:NAD+ oxidoreductase (rxn02228_c), EC 1.1.1.27
   NAD + 3-Mercaptolactate <-> NADH + H+ + Mercaptopyruvate  (cytosol)
   Genes: 1046596_._6_._peg_._1437 or 1046596_._6_._peg_._1804 or 1046596_._6_._peg_._1807

16. Succinyl-CoA:L-homoserine O-succinyltransferase (rxn01304_c), EC 2.3.1.46
   Succinyl-CoA + L-Homoserine -> CoA + O-Succinyl-L-homoserine  (cytosol)
   Genes: 1046596_._6_._peg_._1409 or 1046596_._6_._peg_._544

17. O-Succinyl-L-homoserine succinate-lyase (deaminating; 2-oxobutanoate-forming) (rxn00740_c), EC 2.5.1.48, 4.3.1.-
   H2O + O-Succinyl-L-homoserine -> NH3 + Succinate + H+ + 2-Oxobutyrate  (cytosol)
   Genes: 1046596_._6_._peg_._1410

Genes: 1046596_._6_._peg_._2348, 1046596_._6_._peg_._2486, 1046596_._6_._peg_._1787, 1046596_._6_._peg_._2471, 1046596_._6_._peg_._2060, 1046596_._6_._peg_._2511, 1046596_._6_._peg_._1029, 1046596_._6_._peg_._1411, 1046596_._6_._peg_._1783, 1046596_._6_._peg_._2026, 1046596_._6_._peg_._651, 1046596_._6_._peg_._2515, 1046596_._6_._peg_._1410, 1046596_._6_._peg_._1290, 1046596_._6_._peg_._285, 1046596_._6_._peg_._1437, 1046596_._6_._peg_._1804, 1046596_._6_._peg_._1807, 1046596_._6_._peg_._1806, 1046596_._6_._peg_._1409, 1046596_._6_._peg_._544